One subsystem of KBase model GCF_000014185.1, a genome-scale metabolic model of Rubrobacter xylanophilus DSM 9941: 18 reactions and 37 genes.
The model file names no subsystems; reactions are grouped by the subsystem or pathway that their identifiers have in BiGG, VMH, KEGG or MetaCyc, so a group may be only a fragment of its pathway.

reaction | equation | compartment | EC | gene rule | PMID
ATP:oxaloacetate carboxy-lyase (transphosphorylating;phosphoenolpyruvate-forming) | ATP + Oxaloacetate -> ADP + CO2 + Phosphoenolpyruvate | cytosol | 4.1.1.49 | RXYL_RS03390 | -
ATP:pyruvate 2-O-phosphotransferase | ATP + Pyruvate <-> ADP + Phosphoenolpyruvate + H+ | cytosol | 2.7.1.40 | RXYL_RS04595 | -
2-phospho-D-glycerate hydro-lyase (phosphoenolpyruvate-forming) | 2-Phospho-D-glycerate <-> H2O + Phosphoenolpyruvate | cytosol | 4.2.1.11 | RXYL_RS04590 | -
D-Glyceraldehyde-3-phosphate:NAD+ oxidoreductase(phosphorylating) | NAD + Phosphate + Glyceraldehyde3-phosphate <-> NADH + H+ + 1,3-Bisphospho-D-glycerate | cytosol | 1.2.1.12, 1.2.1.59 | RXYL_RS10070 | -
ATP:3-phospho-D-glycerate 1-phosphotransferase | ATP + 3-Phosphoglycerate <-> ADP + 1,3-Bisphospho-D-glycerate | cytosol | 2.7.2.3 | RXYL_RS10065 | -
3-Phospho-D-glyceroyl phosphate phosphohydrolase | H2O + 1,3-Bisphospho-D-glycerate -> Phosphate + H+ + 3-Phosphoglycerate | cytosol | 3.6.1.7 | RXYL_RS03975 | -
2-Phospho-D-glycerate 2,3-phosphomutase | 2-Phospho-D-glycerate <-> 3-Phosphoglycerate | cytosol | 5.4.2.1, 5.4.2.11, 5.4.2.12 | RXYL_RS06340 or RXYL_RS14740 | -
(S)-Lactate:NAD+ oxidoreductase | NAD + L-Lactate <-> NADH + Pyruvate + H+ | cytosol | 1.1.1.27 | RXYL_RS05355 | -
pyruvate:thiamin diphosphate acetaldehydetransferase (decarboxylating) | Pyruvate + TPP + H+ -> CO2 + 2-Hydroxyethyl-ThPP | cytosol | 1.2.4.1, 2.2.1.6, 4.1.1.1 | (RXYL_RS15605 and RXYL_RS15610) or (RXYL_RS11655 and RXYL_RS11660) | -
2-(alpha-Hydroxyethyl)thiamine diphosphate:lipoamide | Lipoamide + 2-Hydroxyethyl-ThPP <-> TPP + S-Acetyldihydrolipoamide | cytosol | 1.2.4.1 | RXYL_RS11655 and RXYL_RS11660 | -
acetyl-CoA:enzyme N6-(dihydrolipoyl)lysine S-acetyltransferase | Acetyl-CoA + Dihydrolipoamide <-> CoA + S-Acetyldihydrolipoamide | cytosol | 2.3.1.12 | RXYL_RS11650 or (RXYL_RS01765 and RXYL_RS12060 and RXYL_RS12440) | -
D-glyceraldehyde-3-phosphate aldose-ketose-isomerase | Glyceraldehyde3-phosphate <-> Glycerone-phosphate | cytosol | 5.3.1.1 | RXYL_RS10060 | -
Ethanol:NAD+ oxidoreductase | NAD + Ethanol <-> NADH + H+ + Acetaldehyde | cytosol | 1.1.1.1, 1.1.1.71 | RXYL_RS00295 and RXYL_RS15745 and RXYL_RS07950 and RXYL_RS01295 and RXYL_RS11940 and RXYL_RS09825 and RXYL_RS02735 and RXYL_RS10350 | -
Acetaldehyde:NAD+ oxidoreductase | H2O + NAD + Acetaldehyde -> NADH + Acetate + 2 H+ | cytosol | 1.2.1.3, 1.2.1.5 | RXYL_RS11935 and RXYL_RS11330 and RXYL_RS03800 and RXYL_RS04550 and RXYL_RS14615 and RXYL_RS02740 | -
Acetate:CoA ligase (AMP-forming) | ATP + CoA + Acetate <-> PPi + AMP + Acetyl-CoA + H+ | cytosol | 6.2.1.1 | RXYL_RS12610 and RXYL_RS04295 and RXYL_RS08670 and RXYL_RS08705 | -
alpha-D-Glucose 6-phosphate ketol-isomerase | D-glucose-6-phosphate <-> beta-D-Glucose 6-phosphate | cytosol | 5.1.3.15, 5.3.1.9 | RXYL_RS13365 | -
beta-D-Glucose 6-phosphate ketol-isomerase | beta-D-Glucose 6-phosphate <-> D-fructose-6-phosphate | cytosol | 5.3.1.9 | RXYL_RS13365 | -
alpha-D-Glucose 1-phosphate 1,6-phosphomutase | D-glucose-6-phosphate -> Glucose-1-phosphate | cytosol | 5.4.2.2, 5.4.2.5 | - | -

Subsystem: Glycolysis / Gluconeogenesis